A KEGG organism pathway
Organism: Streptomyces niveus (Prokaryotes > Bacteria > Actinomycetota > Streptomyces) (part 2 of 2)
The steps and any description are KEGG's general ones. This genome's genes are matched to them by orthology.

## Reaction sequence 14
1) L-Glutamine => Carbamoyl phosphate. 2 ATP + L-Glutamine + HCO3- + H2O <=> 2 ADP + Orthophosphate + L-Glutamate + Carbamoyl phosphate (R00575, EC 6.3.5.5). Catalysed by carbamoyl-phosphate synthase large subunit: BBN63_29325; carbamoyl-phosphate synthase small subunit: BBN63_29320.
2) Carbamoyl phosphate => N-Carbamoyl-L-aspartate. Carbamoyl phosphate + L-Aspartate <=> Orthophosphate + N-Carbamoyl-L-aspartate (R01397, EC 2.1.3.2). Catalysed by aspartate carbamoyltransferase catalytic subunit: BBN63_29305.
3) N-Carbamoyl-L-aspartate => (S)-Dihydroorotate. (S)-Dihydroorotate + H2O <=> N-Carbamoyl-L-aspartate (R01993, EC 3.5.2.3). Catalysed by dihydroorotase: BBN63_29310.
4) (S)-Dihydroorotate => Orotate. (S)-Dihydroorotate + Quinone <=> Orotate + Hydroquinone (R01868, EC 1.3.5.2). Catalysed by dihydroorotate dehydrogenase: BBN63_29330.
5) Orotate + 5-Phospho-alpha-D-ribose 1-diphosphate => Orotidine 5'-phosphate. Orotidine 5'-phosphate + Diphosphate <=> Orotate + 5-Phospho-alpha-D-ribose 1-diphosphate (R01870, EC 2.4.2.10). Catalysed by orotate phosphoribosyltransferase: BBN63_15080.
6) Orotidine 5'-phosphate => UMP. Orotidine 5'-phosphate <=> UMP + CO2 (R00965, EC 4.1.1.23). Catalysed by orotidine-5'-phosphate decarboxylase: BBN63_29335.

## Reaction sequence 15 (genes listed for only part of it)
1) Sulfur-carrier protein => Adenylyl-[sulfur-carrier protein]. Reaction R07459. No gene is listed for this step.
2) Adenylyl-[sulfur-carrier protein] => Thiocarboxy-[sulfur-carrier protein]. Reaction R07461. No gene is listed for this step.
3) New starting compound: Glycine => Iminoglycine. Glycine + Oxygen <=> Iminoglycine + Hydrogen peroxide (R07463, EC 1.4.3.19). Catalysed by glycine oxidase: BBN63_26040.
4) 1-Deoxy-D-xylulose 5-phosphate + Iminoglycine + Thiocarboxy-[sulfur-carrier protein] => 2-[(2R,5Z)-2-Carboxy-4-methylthiazol-5(2H)-ylidene]ethyl phosphate. 1-Deoxy-D-xylulose 5-phosphate + Iminoglycine + Thiocarboxy-[sulfur-carrier protein] <=> 2-[(2R,5Z)-2-Carboxy-4-methylthiazol-5(2H)-ylidene]ethyl phosphate + Sulfur-carrier protein + 2 H2O (R10247, EC 2.8.1.10). Catalysed by thiazole synthase: BBN63_26030.
5) 2-[(2R,5Z)-2-Carboxy-4-methylthiazol-5(2H)-ylidene]ethyl phosphate => 2-(2-Carboxy-4-methylthiazol-5-yl)ethyl phosphate. Reaction R09977. No gene is listed for this step.
6) New starting compound: Aminoimidazole ribotide => 4-Amino-2-methyl-5-(phosphooxymethyl)pyrimidine. Aminoimidazole ribotide + S-Adenosyl-L-methionine <=> 4-Amino-2-methyl-5-(phosphooxymethyl)pyrimidine + 5'-Deoxyadenosine + L-Methionine + Formate + CO (R03472, EC 4.1.99.17). Catalysed by phosphomethylpyrimidine synthase: BBN63_17000.
7) 4-Amino-2-methyl-5-(phosphooxymethyl)pyrimidine => 4-Amino-5-hydroxymethyl-2-methylpyrimidine diphosphate. ATP + 4-Amino-2-methyl-5-(phosphooxymethyl)pyrimidine <=> ADP + 4-Amino-5-hydroxymethyl-2-methylpyrimidine diphosphate (R04509, EC 2.7.4.7). Catalysed by hydroxymethylpyrimidine/phosphomethylpyrimidine kinase: BBN63_08850.
8) 4-Amino-5-hydroxymethyl-2-methylpyrimidine diphosphate + 2-(2-Carboxy-4-methylthiazol-5-yl)ethyl phosphate => Thiamin monophosphate. 4-Amino-5-hydroxymethyl-2-methylpyrimidine diphosphate + 2-(2-Carboxy-4-methylthiazol-5-yl)ethyl phosphate <=> Thiamin monophosphate + Diphosphate + CO2 (R10712, EC 2.5.1.3). Catalysed by thiamine-phosphate pyrophosphorylase: BBN63_26055.
9) Thiamin monophosphate => Thiamin diphosphate. ATP + Thiamin monophosphate <=> ADP + Thiamin diphosphate (R00617, EC 2.7.4.16). Catalysed by thiamine-monophosphate kinase: BBN63_08855.

## Reaction sequence 16 (genes listed for only part of it)
1) L-Tryptophan => L-Formylkynurenine. L-Tryptophan + Oxygen <=> L-Formylkynurenine (R00678, EC 1.13.11.11). Catalysed by tryptophan 2,3-dioxygenase: BBN63_15050.
2) L-Formylkynurenine => L-Kynurenine. Reaction R01959. No gene is listed for this step.
3) L-Kynurenine => 3-Hydroxy-L-kynurenine. Reaction R01960. No gene is listed for this step.
4) 3-Hydroxy-L-kynurenine => 3-Hydroxyanthranilate. 3-Hydroxy-L-kynurenine + H2O <=> 3-Hydroxyanthranilate + L-Alanine (R02668, EC 3.7.1.3). Catalysed by kynureninase: BBN63_15045.
5) 3-Hydroxyanthranilate => 2-Amino-3-carboxymuconate semialdehyde. Reaction R02665. No gene is listed for this step.
6) 2-Amino-3-carboxymuconate semialdehyde => Quinolinate. Quinolinate + H2O <=> 2-Amino-3-carboxymuconate semialdehyde (R04293). Non-enzymatic.
7) Quinolinate => Nicotinate D-ribonucleotide. Reaction R03348 (BBN63_14135), as in step 3 of reaction sequence 7.
8) Nicotinate D-ribonucleotide => Deamino-NAD+. Reaction R03005 (BBN63_23790), as in step 4 of reaction sequence 7.
9) Deamino-NAD+ => NAD+. Reaction R00257 (BBN63_25215), as in step 5 of reaction sequence 7.

## Reaction sequence 17 (genes listed for only part of it)
1) L-Valine <=> 3-Methyl-2-oxobutanoic acid. L-Valine + 2-Oxoglutarate <=> 3-Methyl-2-oxobutanoic acid + L-Glutamate (R01214, EC 2.6.1.42). Catalysed by branched-chain amino acid aminotransferase: BBN63_09095, BBN63_29020.
2) 3-Methyl-2-oxobutanoic acid => 2-Dehydropantoate. 5,10-Methylenetetrahydrofolate + 3-Methyl-2-oxobutanoic acid + H2O <=> Tetrahydrofolate + 2-Dehydropantoate (R01226, EC 2.1.2.11). Catalysed by 3-methyl-2-oxobutanoate hydroxymethyltransferase: BBN63_25195.
3) 2-Dehydropantoate => (R)-Pantoate. (R)-Pantoate + NADP+ <=> 2-Dehydropantoate + NADPH + H+ (R02472, EC 1.1.1.169). Catalysed by 2-dehydropantoate 2-reductase: BBN63_05085, BBN63_06335.
4) New starting compound: L-Aspartate => beta-Alanine. Reaction R00489. No gene is listed for this step.
5) (R)-Pantoate + beta-Alanine => Pantothenate. ATP + (R)-Pantoate + beta-Alanine <=> AMP + Diphosphate + Pantothenate (R02473, EC 6.3.2.1). Catalysed by pantoate--beta-alanine ligase: BBN63_14145.

## Reaction sequence 18 (genes listed for only part of it)
1) Pimeloyl-[acyl-carrier protein] => 8-Amino-7-oxononanoate. Pimeloyl-[acyl-carrier protein] + L-Alanine <=> 8-Amino-7-oxononanoate + Acyl-carrier protein + CO2 (R10124, EC 2.3.1.47). Catalysed by 8-amino-7-oxononanoate synthase: BBN63_30525.
2) New starting compound: Pimeloyl-CoA => 8-Amino-7-oxononanoate. Pimeloyl-CoA + L-Alanine <=> 8-Amino-7-oxononanoate + CoA + CO2 (R03210, EC 2.3.1.47). Catalysed by 8-amino-7-oxononanoate synthase: BBN63_30525.
3) 8-Amino-7-oxononanoate => 7,8-Diaminononanoate. S-Adenosyl-L-methionine + 8-Amino-7-oxononanoate <=> S-Adenosyl-4-methylthio-2-oxobutanoate + 7,8-Diaminononanoate (R03231, EC 2.6.1.62). Catalysed by adenosylmethionine---8-amino-7-oxononanoate aminotransferase: BBN63_30515.
4) 7,8-Diaminononanoate => Dethiobiotin. Reaction R03182. No gene is listed for this step.
5) Dethiobiotin => Biotin. Dethiobiotin + Sulfur donor + 2 S-Adenosyl-L-methionine + 2 e- + 2 H+ <=> Biotin + 2 L-Methionine + 2 5'-Deoxyadenosine (R01078, EC 2.8.1.6). Catalysed by biotin synthase: BBN63_30520.

## Reaction sequence 19 (genes listed for only part of it)
1) Tetrahydrofolate => 5,10-Methylenetetrahydrofolate. 5,10-Methylenetetrahydrofolate + Glycine + H2O <=> Tetrahydrofolate + L-Serine (R00945, EC 2.1.2.1). Catalysed by glycine hydroxymethyltransferase: BBN63_09400.
2) 5,10-Methylenetetrahydrofolate <=> 5,10-Methenyltetrahydrofolate. 5,10-Methylenetetrahydrofolate + NADP+ <=> 5,10-Methenyltetrahydrofolate + NADPH (R01220, EC 1.5.1.5). Catalysed by methylenetetrahydrofolate dehydrogenase (NADP+) / methenyltetrahydrofolate cyclohydrolase: BBN63_12345.
3) 5,10-Methenyltetrahydrofolate <=> 10-Formyltetrahydrofolate. 5,10-Methenyltetrahydrofolate + H2O <=> 10-Formyltetrahydrofolate + H+ (R01655, EC 3.5.4.9). Catalysed by methylenetetrahydrofolate dehydrogenase (NADP+) / methenyltetrahydrofolate cyclohydrolase: BBN63_12345.
4) 10-Formyltetrahydrofolate => Tetrahydrofolate. Reaction R00943. No gene is listed for this step.

## Further reactions
- Malonyl-[acp] methyl ester => 3-Ketoglutaryl-[acp] methyl ester. Malonyl-[acp] methyl ester + Malonyl-[acyl-carrier protein] <=> 3-Ketoglutaryl-[acp] methyl ester + CO2 + Acyl-carrier protein (R10115, EC 2.3.1.179). Catalysed by 3-oxoacyl-[acyl-carrier-protein] synthase II: BBN63_24415.
- 3-Ketoglutaryl-[acp] methyl ester => 3-Hydroxyglutaryl-[acp] methyl ester. 3-Ketoglutaryl-[acp] methyl ester + NADPH + H+ <=> 3-Hydroxyglutaryl-[acp] methyl ester + NADP+ (R10116, EC 1.1.1.100). Catalysed by 3-oxoacyl-[acyl-carrier protein] reductase: BBN63_02445, BBN63_05740, BBN63_17595, BBN63_27055, BBN63_27345, BBN63_27430, BBN63_28630, BBN63_30005, BBN63_30210.
- Glutaryl-[acp] methyl ester => 3-Ketopimeloyl-[acp] methyl ester. Glutaryl-[acp] methyl ester + Malonyl-[acyl-carrier protein] <=> 3-Ketopimeloyl-[acp] methyl ester + CO2 + Acyl-carrier protein (R10119, EC 2.3.1.179). Catalysed by 3-oxoacyl-[acyl-carrier-protein] synthase II: BBN63_24415.
- 3-Ketopimeloyl-[acp] methyl ester => 3-Hydroxypimeloyl-[acp] methyl ester. 3-Ketopimeloyl-[acp] methyl ester + NADPH + H+ <=> 3-Hydroxypimeloyl-[acp] methyl ester + NADP+ (R10120, EC 1.1.1.100). Catalysed by 3-oxoacyl-[acyl-carrier protein] reductase: BBN63_02445, BBN63_05740, BBN63_17595, BBN63_27055, BBN63_27345, BBN63_27430, BBN63_28630, BBN63_30005, BBN63_30210.
- Demethylmenaquinol => Menaquinol. Demethylmenaquinol + S-Adenosyl-L-methionine <=> Menaquinol + S-Adenosyl-L-homocysteine (R09736, EC 2.1.1.163). Catalysed by demethylmenaquinone methyltransferase / 2-methoxy-6-polyprenyl-1,4-benzoquinol methylase: BBN63_13450.
- 4-Hydroxybenzoate + all-trans-Polyprenyl diphosphate => 4-Hydroxy-3-polyprenylbenzoate. all-trans-Polyprenyl diphosphate + 4-Hydroxybenzoate <=> 4-Hydroxy-3-polyprenylbenzoate + Diphosphate (R05000, EC 2.5.1.39). Catalysed by 4-hydroxybenzoate polyprenyltransferase: BBN63_00900, ubiA (BBN63_13530).
- 4-Hydroxy-3-polyprenylbenzoate => 2-Polyprenylphenol. 2-Polyprenylphenol + CO2 <=> 4-Hydroxy-3-polyprenylbenzoate (R04985, EC 4.1.1.98). Catalysed by 4-hydroxy-3-polyprenylbenzoate decarboxylase: BBN63_13535; flavin prenyltransferase: BBN63_13520.
- 2-Methoxy-6-all-trans-polyprenyl-1,4-benzoquinol => 5-Methoxy-2-methyl-3-(all-trans-polyprenyl)benzene-1,4-diol. S-Adenosyl-L-methionine + 2-Methoxy-6-all-trans-polyprenyl-1,4-benzoquinol <=> S-Adenosyl-L-homocysteine + 5-Methoxy-2-methyl-3-(all-trans-polyprenyl)benzene-1,4-diol (R09737, EC 2.1.1.201). Catalysed by demethylmenaquinone methyltransferase / 2-methoxy-6-polyprenyl-1,4-benzoquinol methylase: BBN63_13450.
- D-Fructose 6-phosphate => D-Mannose 6-phosphate. D-Mannose 6-phosphate <=> D-Fructose 6-phosphate (R00772, EC 5.3.1.8). Catalysed by mannose-6-phosphate isomerase: BBN63_21660.
- D-Mannose 1-phosphate => GDP-mannose. GTP + D-Mannose 1-phosphate <=> Diphosphate + GDP-mannose (R00885, EC 2.7.7.13). Catalysed by mannose-1-phosphate guanylyltransferase: BBN63_21590.
- 7,8-Dihydroneopterin => 6-(Hydroxymethyl)-7,8-dihydropterin. 7,8-Dihydroneopterin <=> Glycolaldehyde + 6-(Hydroxymethyl)-7,8-dihydropterin (R03504, EC 4.1.2.25). Catalysed by 7,8-dihydroneopterin aldolase/epimerase/oxygenase: BBN63_14225.
- 6-(Hydroxymethyl)-7,8-dihydropterin => Dihydropteroate. 6-(Hydroxymethyl)-7,8-dihydropterin + 4-Aminobenzoate <=> Dihydropteroate + H2O (R03066, EC 2.5.1.15). Catalysed by dihydropteroate synthase: BBN63_14215.
- 6-Hydroxymethyl-7,8-dihydropterin diphosphate => Dihydropteroate. 6-Hydroxymethyl-7,8-dihydropterin diphosphate + 4-Aminobenzoate <=> Diphosphate + Dihydropteroate (R03067, EC 2.5.1.15). Catalysed by dihydropteroate synthase: BBN63_14215.
- Dihydropteroate => Dihydrofolate. ATP + Dihydropteroate + L-Glutamate <=> ADP + Orthophosphate + Dihydrofolate (R02237, EC 6.3.2.12, 6.3.2.17). Catalysed by dihydrofolate synthase / folylpolyglutamate synthase: BBN63_23535.
- D-Glucose 1-phosphate => UDP-glucose. UTP + D-Glucose 1-phosphate <=> Diphosphate + UDP-glucose (R00289, EC 2.7.7.9). Catalysed by UTP--glucose-1-phosphate uridylyltransferase: BBN63_20310.
- UDP-glucose => UDP-glucuronate. UDP-glucose + H2O + 2 NAD+ <=> UDP-glucuronate + 2 NADH + 2 H+ (R00286, EC 1.1.1.22). Catalysed by UDPglucose 6-dehydrogenase: BBN63_21530.
- 2-Oxo-3-hydroxy-4-phosphobutanoate <=> O-Phospho-4-hydroxy-L-threonine. O-Phospho-4-hydroxy-L-threonine + 2-Oxoglutarate <=> 2-Oxo-3-hydroxy-4-phosphobutanoate + L-Glutamate (R05085, EC 2.6.1.52). Catalysed by phosphoserine aminotransferase: BBN63_19355.
- Pyridoxine phosphate => Pyridoxal phosphate. Pyridoxine phosphate + Oxygen <=> Hydrogen peroxide + Pyridoxal phosphate (R00278, EC 1.4.3.5). Catalysed by pyridoxamine 5'-phosphate oxidase: BBN63_19450, BBN63_19580.
- (2S)-Lactyl-2-diphospho-5'-guanosine + 7,8-Didemethyl-8-hydroxy-5-deazariboflavin => Coenzyme F420-0. 7,8-Didemethyl-8-hydroxy-5-deazariboflavin + (2S)-Lactyl-2-diphospho-5'-guanosine <=> Coenzyme F420-0 + GMP (R09398, EC 2.7.8.28). Catalysed by LPPG:FO 2-phospho-L-lactate transferase: BBN63_21605.
- D-Glyceraldehyde 3-phosphate => (5-Formylfuran-3-yl)methyl phosphate. (5-Formylfuran-3-yl)methyl phosphate + Orthophosphate + 2 H2O <=> 2 D-Glyceraldehyde 3-phosphate (R10935, EC 4.2.3.153). Catalysed by (5-formylfuran-3-yl)methyl phosphate synthase: BBN63_01430.
- GTP => (8S)-3',8-Cyclo-7,8-dihydroguanosine 5'-triphosphate. GTP + S-Adenosyl-L-methionine + Reduced acceptor <=> (8S)-3',8-Cyclo-7,8-dihydroguanosine 5'-triphosphate + 5'-Deoxyadenosine + L-Methionine + Acceptor (R09394, EC 4.1.99.22). Catalysed by GTP 3',8-cyclase: BBN63_27395.
- Precursor Z => Molybdopterin. Precursor Z + 2 Thiocarboxy-[sulfur-carrier protein] <=> Molybdopterin + 2 Sulfur-carrier protein (R09395, EC 2.8.1.12). Catalysed by molybdopterin synthase catalytic subunit: BBN63_10740.
- Adenylated molybdopterin => Molybdoenzyme molybdenum cofactor. Adenylated molybdopterin + Molybdate <=> Molybdoenzyme molybdenum cofactor + AMP + H2O (R09735, EC 2.10.1.1). Catalysed by molybdopterin molybdotransferase: BBN63_16480, BBN63_20315.
- 3-Aminopropanal => beta-Alanine. 3-Aminopropanal + NAD+ + H2O <=> beta-Alanine + NADH + H+ (R00904, EC 1.2.1.3). Catalysed by aldehyde dehydrogenase (NAD+): BBN63_11915, BBN63_14320, BBN63_28010, BBN63_32105, BBN63_32140, BBN63_32180.
- L-Glutamate => gamma-L-Glutamyl-L-cysteine. ATP + L-Glutamate + L-Cysteine <=> ADP + Orthophosphate + gamma-L-Glutamyl-L-cysteine (R00894, EC 6.3.2.2). Catalysed by glutamate---cysteine ligase: BBN63_03430.
- D-Ribose 5-phosphate + D-Glyceraldehyde 3-phosphate + L-Glutamine => Pyridoxal phosphate. D-Ribose 5-phosphate + D-Glyceraldehyde 3-phosphate + L-Glutamine <=> Pyridoxal phosphate + L-Glutamate + 3 H2O + Orthophosphate (R10089, EC 4.3.3.6). Catalysed by pyridoxal 5'-phosphate synthase pdxS subunit: BBN63_29125; pyridoxal 5'-phosphate synthase pdxT subunit: BBN63_29130.
- 7,8-Dihydroneopterin 3'-triphosphate => 7,8-Dihydroneopterin. 7,8-Dihydroneopterin 3'-triphosphate + 3 H2O <=> 7,8-Dihydroneopterin + 3 Orthophosphate (R04620, EC 3.1.3.1). Catalysed by alkaline phosphatase D: BBN63_10375, BBN63_25065, BBN63_30425, BBN63_33515.
- Chorismate => 4-Amino-4-deoxychorismate. Chorismate + L-Glutamine <=> 4-Amino-4-deoxychorismate + L-Glutamate (R01716, EC 2.6.1.85). Catalysed by para-aminobenzoate synthetase component II: BBN63_16635; para-aminobenzoate synthetase component I: BBN63_29015; para-aminobenzoate synthetase: BBN63_00890.
- Phylloquinone => Phylloquinol. Phylloquinone + NADH + H+ <=> Phylloquinol + NAD+ (R03816, EC 1.6.5.2). Catalysed by NAD(P)H dehydrogenase (quinone): BBN63_33295; NAD(P)H dehydrogenase (quinone): BBN63_05630, BBN63_14290.
- Heme => Heme O. Heme + H2O + trans,trans-Farnesyl diphosphate <=> Heme O + Diphosphate (R07411, EC 2.5.1.141). Catalysed by heme o synthase: BBN63_26920.
- Heme O => Heme A. Heme O + H2O + 2 Acceptor <=> Heme A + 2 Reduced acceptor (R07412, EC 1.17.99.9). Catalysed by heme a synthase: BBN63_26935.
- GTP => 7,8-Dihydroneopterin 3'-triphosphate. GTP + H2O <=> 7,8-Dihydroneopterin 3'-triphosphate + Formate (R00424, EC 3.5.4.16). Catalysed by GTP cyclohydrolase IA: BBN63_14240.
- 4-Methyl-5-(2-phosphooxyethyl)thiazole + 4-Amino-5-hydroxymethyl-2-methylpyrimidine diphosphate => Thiamin monophosphate. 4-Amino-5-hydroxymethyl-2-methylpyrimidine diphosphate + 4-Methyl-5-(2-phosphooxyethyl)thiazole <=> Diphosphate + Thiamin monophosphate (R03223, EC 2.5.1.3). Catalysed by thiamine-phosphate pyrophosphorylase: BBN63_26055.
- Menaquinone => Menaquinol. Menaquinone + H+ + NADH <=> Menaquinol + NAD+ (R02964, EC 1.6.5.2). Catalysed by NAD(P)H dehydrogenase (quinone): BBN63_33295; NAD(P)H dehydrogenase (quinone): BBN63_05630, BBN63_14290.
- NAD+ => NADP+. ATP + NAD+ <=> ADP + NADP+ (R00104, EC 2.7.1.23). Catalysed by NAD+ kinase: BBN63_27630.
- 6-Hydroxymethyl-7,8-dihydropterin diphosphate => N-[(7,8-Dihydropterin-6-yl)methyl]-4-(beta-D-ribofuranosyl)aniline 5'-phosphate. 6-Hydroxymethyl-7,8-dihydropterin diphosphate + 4-(beta-D-Ribofuranosyl)aniline 5'-phosphate <=> N-[(7,8-Dihydropterin-6-yl)methyl]-4-(beta-D-ribofuranosyl)aniline 5'-phosphate + Diphosphate (R10339, EC 2.5.1.105). Catalysed by 7,8-dihydropterin-6-yl-methyl-4-(beta-D-ribofuranosyl)aminobenzene 5'-phosphate synthase: BBN63_24170.
- Tetrahydrofolate <=> THF-L-glutamate. ATP + Tetrahydrofolate + L-Glutamate <=> ADP + Orthophosphate + THF-L-glutamate (R00942, EC 6.3.2.17). Catalysed by dihydrofolate synthase / folylpolyglutamate synthase: BBN63_23535.
- 4-Amino-5-hydroxymethyl-2-methylpyrimidine => 4-Amino-2-methyl-5-(phosphooxymethyl)pyrimidine. ATP + 4-Amino-5-hydroxymethyl-2-methylpyrimidine <=> ADP + 4-Amino-2-methyl-5-(phosphooxymethyl)pyrimidine (R03471, EC 2.7.1.49). Catalysed by hydroxymethylpyrimidine/phosphomethylpyrimidine kinase: BBN63_08850.
- Enzyme N6-(dihydrolipoyl)lysine <=> Enzyme N6-(lipoyl)lysine. Enzyme N6-(dihydrolipoyl)lysine + NAD+ <=> Enzyme N6-(lipoyl)lysine + NADH + H+ (R07618, EC 1.8.1.4). Catalysed by dihydrolipoyl dehydrogenase: BBN63_25720.
- L-Methionine => S-Adenosyl-L-methionine. Orthophosphate + Diphosphate + S-Adenosyl-L-methionine <=> ATP + L-Methionine + H2O (R00177, EC 2.5.1.6). Catalysed by S-adenosylmethionine synthetase: BBN63_29360.
- Nicotinamide => Nicotinate. Nicotinamide + H2O <=> Nicotinate + Ammonia (R01268, EC 3.5.1.19). Catalysed by nicotinamidase/pyrazinamidase: BBN63_22210.
- Nicotinate => Nicotinate D-ribonucleotide. Nicotinate D-ribonucleotide + Diphosphate + ADP + Orthophosphate <=> Nicotinate + 5-Phospho-alpha-D-ribose 1-diphosphate + ATP + H2O + H+ (R01724, EC 6.3.4.21). Catalysed by nicotinate phosphoribosyltransferase: BBN63_22220.
- Cob(I)alamin => Cobamide coenzyme. ATP + Cob(I)alamin <=> Triphosphate + Cobamide coenzyme (R01492, EC 2.5.1.17). Catalysed by cob(I)alamin adenosyltransferase: BBN63_09965; cob(I)alamin adenosyltransferase: BBN63_27230.
- 3-(4-Hydroxyphenyl)pyruvate => Homogentisate. 3-(4-Hydroxyphenyl)pyruvate + Oxygen <=> Homogentisate + CO2 (R02521, EC 1.13.11.27). Catalysed by 4-hydroxyphenylpyruvate dioxygenase: BBN63_22140.
- L-Cysteine => [Enzyme]-S-sulfanylcysteine. [Enzyme]-cysteine + L-Cysteine <=> [Enzyme]-S-sulfanylcysteine + L-Alanine (R07460, EC 2.8.1.7). Catalysed by cysteine desulfurase: BBN63_09315, BBN63_25825.
- Octanoic acid => [Lipoyl-carrier protein E2]-N6-octanoyl-L-lysine. ATP + Octanoic acid + Lipoyl-carrier protein E2 <=> [Lipoyl-carrier protein E2]-N6-octanoyl-L-lysine + AMP + Diphosphate (R12429, EC 6.3.1.20). Catalysed by lipoate---protein ligase: BBN63_05480.
- THF-polyglutamate <=> THF-polyglutamate. ATP + THF-polyglutamate(n) + L-Glutamate <=> ADP + Orthophosphate + THF-polyglutamate(n+1) (R04241, EC 6.3.2.17). Catalysed by dihydrofolate synthase / folylpolyglutamate synthase: BBN63_23535.

## Other genes on the map
- BBN63_14230: 2-amino-4-hydroxy-6-hydroxymethyldihydropteridine diphosphokinase [K00950; EC 2.7.6.3]

The pathway described above: Biosynthesis of cofactors - Streptomyces niveus
KEGG pathway snw01240

## Modules complete in this genome
- Adenine ribonucleotide biosynthesis, IMP => ADP,ATP (M00049)
- Pyrimidine ribonucleotide biosynthesis, UMP => UDP/UTP,CDP/CTP (M00052)
- NAD biosynthesis, aspartate => quinolinate => NAD (M00115)
- Coenzyme A biosynthesis, pantothenate => CoA (M00120)
- Heme biosynthesis, plants and bacteria, glutamate => heme (M00121)
- Cobalamin biosynthesis, cobyrinate a,c-diamide => cobalamin (M00122)
- Siroheme biosynthesis, glutamyl-tRNA => siroheme (M00846)
- Lipoic acid biosynthesis, plants and bacteria, octanoyl-ACP => dihydrolipoyl-E2/H (M00881)
- Heme biosynthesis, bacteria, glutamyl-tRNA => coproporphyrin III => heme (M00926)
- Pyridoxal phosphate biosynthesis, R5P + glyceraldehyde-3P + glutamine => pyridoxal-P (M00916)
- Menaquinone biosynthesis, futalosine pathway (M00930)
